Beta oxidation of unsaturated fatty acids (n-7) (peroxisomal) in Homo sapiens
Subsystem of model_modified (SysBioChalmers/EnzymeConstrained_humanModels), a genome-scale metabolic model of Homo sapiens. It holds 5 reactions and 9 genes.

reaction | equation | compartment | EC | gene rule | PMID
HMR_3356 | (13Z)-eicosenoyl-CoA + O2 -> H2O2 + trans,cis-2,13-eicosadienoyl-CoA | peroxisome | 1.3.3.6 | ACOX3 or ACOX1 | -
HMR_3357 | H2O + trans,cis-2,13-eicosadienoyl-CoA -> 3(S)-hydroxy-13-cis-eicosenoyl-CoA | peroxisome | 4.2.1.17 | HADHA and EHHADH and ECI1 and ECI2 | -
HMR_3358 | 3(S)-hydroxy-13-cis-eicosenoyl-CoA + NAD+ -> 3-oxo-13-cis-eicosenoyl-CoA + H+ + NADH | peroxisome | 1.1.1.35, 1.1.1.211 | ACAA1 and EHHADH and HSD17B4 | -
HMR_3359 | 3-oxo-13-cis-eicosenoyl-CoA + CoA -> acetyl-CoA + cis-vaccenoyl-CoA | peroxisome | 2.3.1.16 | ACAA1 and MYO5B | -
HMR_3360 | cis-vaccenoyl-CoA + O2 -> H2O2 + trans,cis-octadeca-2,11-dienoyl-CoA | peroxisome | 1.3.3.6 | ACOX3 or ACOX1 | -

Genes: ACOX3, ACOX1, HADHA, EHHADH, ECI1, ECI2, ACAA1, HSD17B4, MYO5B